Fig3A_workspace (cristalzucsd/Achromobacter_xylosoxidans): Tyrosine, Tryptophan, and Phenylalanine Metabolism
Organism: Achromobacter
23 reactions and 37 genes.
The model file names no subsystems; reactions are grouped by the subsystem or pathway that their identifiers have in BiGG, VMH, KEGG or MetaCyc, so a group may be only a fragment of its pathway.

1. Aldehyde dehydrogenase  indole 3 acetaldehyde  NADP, EC 1.2.1.5
   H2O + Indole 3 acetaldehyde + NADP+ -> 2 H+ + Indole 3 acetate + NADPH  (cytosol)
   Genes: G_fig_222_273_peg_394 [fig_222_273_peg_394] or G_fig_222_273_peg_5480 [fig_222_273_peg_5480] or G_fig_222_273_peg_6043 [fig_222_273_peg_6043]
   MetaNetX MNXR95746

2. Amidase, EC 3.5.1.11, 3.5.1.4
   H2O + 2 Phenylacetamide -> Ammonium + Phenylacetic acid  (cytosol)
   Genes: G_fig_222_273_peg_5016 [fig_222_273_peg_5016]
   KEGG R02540; MetaNetX MNXR95813

3. 3-deoxy-D-arabino-heptulosonate 7-phosphate synthetase, EC 2.5.1.54
   D-Erythrose 4-phosphate + H2O + Phosphoenolpyruvate -> 2-Dehydro-3-deoxy-D-arabino-heptonate 7-phosphate + Phosphate  (cytosol)
   Genes: G_fig_222_273_peg_1744 [fig_222_273_peg_1744] or G_fig_222_273_peg_3109 [fig_222_273_peg_3109]
   Rhea 14717, 14718; KEGG R01826; MetaNetX MNXR97218

4. 3-dehydroquinate synthase, EC 4.2.3.4
   2-Dehydro-3-deoxy-D-arabino-heptonate 7-phosphate -> 3-Dehydroquinate + Phosphate  (cytosol)
   Genes: G_fig_222_273_peg_4836 [fig_222_273_peg_4836] or G_fig_222_273_peg_5966 [fig_222_273_peg_5966]
   Rhea 21968, 21969; KEGG R03083; MetaNetX MNXR97447

5. 3-dehydroquinate dehydratase, irreversible, EC 4.2.1.10
   3-Dehydroquinate -> 3-Dehydroshikimate + H2O  (cytosol)
   Genes: G_fig_222_273_peg_4033 [fig_222_273_peg_4033] or G_fig_222_273_peg_665 [fig_222_273_peg_665]
   Rhea 21096, 21097; KEGG R03084; MetaNetX MNXR97449

6. Shikimate dehydrogenase, EC 1.1.1.25, 1.1.1.282
   3-Dehydroshikimate + H+ + NADPH <-> NADP+ + Shikimate  (cytosol)
   Genes: G_fig_222_273_peg_4278 [fig_222_273_peg_4278] or G_fig_222_273_peg_652 [fig_222_273_peg_652]
   Rhea 17737, 17738; KEGG R02413; MetaNetX MNXR104378

7. Shikimate kinase, EC 2.7.1.71
   ATP + Shikimate -> ADP + H+ + Shikimate 5-phosphate  (cytosol)
   Genes: G_fig_222_273_peg_4836 [fig_222_273_peg_4836] or G_fig_222_273_peg_5967 [fig_222_273_peg_5967]
   Rhea 13121, 13122; KEGG R02412; MetaNetX MNXR104379

8. 3-phosphoshikimate 1-carboxyvinyltransferase, EC 2.5.1.19
   Phosphoenolpyruvate + Shikimate 5-phosphate <-> 5-O-(1-Carboxyvinyl)-3-phosphoshikimate + Phosphate  (cytosol)
   Genes: G_fig_222_273_peg_1562 [fig_222_273_peg_1562]
   Rhea 21256, 21257; KEGG R03460; MetaNetX MNXR103226

9. Chorismate synthase, EC 4.2.3.5
   5-O-(1-Carboxyvinyl)-3-phosphoshikimate -> Chorismate + Phosphate  (cytosol)
   Genes: G_fig_222_273_peg_2143 [fig_222_273_peg_2143]
   Rhea 21020, 21021; KEGG R01714; MetaNetX MNXR96709

10. Anthranilate synthase, EC 4.1.3.27
   Chorismate + L-Glutamine -> Anthranilate + L-Glutamate + H+ + Pyruvate  (cytosol)
   Genes: G_fig_222_273_peg_399 [fig_222_273_peg_399] or G_fig_222_273_peg_400 [fig_222_273_peg_400] or (G_fig_222_273_peg_399 [fig_222_273_peg_399] and G_fig_222_273_peg_400 [fig_222_273_peg_400])
   Rhea 21732, 21733; KEGG R00986; MetaNetX MNXR95843

11. Anthranilate phosphoribosyltransferase, EC 2.4.2.18
   Anthranilate + 5-Phospho-alpha-D-ribose 1-diphosphate -> Diphosphate + N-(5-Phospho-D-ribosyl)anthranilate  (cytosol)
   Genes: G_fig_222_273_peg_398 [fig_222_273_peg_398]
   Rhea 11768, 11769; KEGG R01073; MetaNetX MNXR95842

12. Phosphoribosylanthranilate isomerase (irreversible), EC 5.3.1.24
   N-(5-Phospho-D-ribosyl)anthranilate -> 1-(2-Carboxyphenylamino)-1-deoxy-D-ribulose 5-phosphate  (cytosol)
   Genes: G_fig_222_273_peg_2164 [fig_222_273_peg_2164]
   Rhea 21540, 21541; KEGG R03509; MetaNetX MNXR103156

13. Indole-3-glycerol-phosphate synthase, EC 4.1.1.48
   1-(2-Carboxyphenylamino)-1-deoxy-D-ribulose 5-phosphate + H+ -> C'-(3-Indolyl)-glycerol 3-phosphate + CO2 + H2O  (cytosol)
   Genes: G_fig_222_273_peg_397 [fig_222_273_peg_397]
   Rhea 23476, 23477; KEGG R03508; MetaNetX MNXR100814

14. Tryptophan synthase (indoleglycerol phosphate), EC 4.2.1.20
   C'-(3-Indolyl)-glycerol 3-phosphate + L-Serine -> Glyceraldehyde 3-phosphate + H2O + L-Tryptophan  (cytosol)
   Genes: G_fig_222_273_peg_1382 [fig_222_273_peg_1382] or G_fig_222_273_peg_1383 [fig_222_273_peg_1383] or G_fig_222_273_peg_3799 [fig_222_273_peg_3799]
   Rhea 10532, 10533; KEGG R02722; MetaNetX MNXR104343

15. Tryptophan synthase (indoleglycerol phosphate), EC 4.1.2.8, 4.2.1.20
   C'-(3-Indolyl)-glycerol 3-phosphate -> Glyceraldehyde 3-phosphate + Indole  (cytosol)
   Genes: G_fig_222_273_peg_1383 [fig_222_273_peg_1383] or G_fig_222_273_peg_3799 [fig_222_273_peg_3799] or (G_fig_222_273_peg_1382 [fig_222_273_peg_1382] and G_fig_222_273_peg_3798 [fig_222_273_peg_3798])
   Rhea 14081, 14082; KEGG R02340; MetaNetX MNXR99889

16. Tryptophan synthase (indole), EC 4.2.1.122, 4.2.1.20
   Indole + L-Serine -> H2O + L-Tryptophan  (cytosol)
   Genes: G_fig_222_273_peg_1382 [fig_222_273_peg_1382] or G_fig_222_273_peg_3799 [fig_222_273_peg_3799] or (G_fig_222_273_peg_1382 [fig_222_273_peg_1382] and G_fig_222_273_peg_3798 [fig_222_273_peg_3798])
   Rhea 26434, 26435; KEGG R00674; MetaNetX MNXR104946

17. Phenylalanine transaminase, EC 2.6.1.1, 2.6.1.5, 2.6.1.57, 2.6.1.9
   2-Oxoglutarate + L-Phenylalanine <-> L-Glutamate + Phenylpyruvate  (cytosol)
   Genes: G_fig_222_273_peg_1364 [fig_222_273_peg_1364] or G_fig_222_273_peg_1560 [fig_222_273_peg_1560] or G_fig_222_273_peg_219 [fig_222_273_peg_219] or G_fig_222_273_peg_2765 [fig_222_273_peg_2765] or G_fig_222_273_peg_2835 [fig_222_273_peg_2835] or G_fig_222_273_peg_3871 [fig_222_273_peg_3871] or G_fig_222_273_peg_4922 [fig_222_273_peg_4922] or G_fig_222_273_peg_6063 [fig_222_273_peg_6063] or G_fig_222_273_peg_646 [fig_222_273_peg_646]
   Rhea 25152, 25153; KEGG R00694; MetaNetX MNXR126234

18. Tyrosine transaminase, EC 2.6.1.1, 2.6.1.5, 2.6.1.57, 2.6.1.9
   2-Oxoglutarate + L-Tyrosine <-> 3-(4-Hydroxyphenyl)pyruvate + L-Glutamate  (cytosol)
   Genes: G_fig_222_273_peg_1364 [fig_222_273_peg_1364] or G_fig_222_273_peg_1560 [fig_222_273_peg_1560] or G_fig_222_273_peg_219 [fig_222_273_peg_219] or G_fig_222_273_peg_2765 [fig_222_273_peg_2765] or G_fig_222_273_peg_2835 [fig_222_273_peg_2835] or G_fig_222_273_peg_3871 [fig_222_273_peg_3871] or G_fig_222_273_peg_4922 [fig_222_273_peg_4922] or G_fig_222_273_peg_6063 [fig_222_273_peg_6063] or G_fig_222_273_peg_646 [fig_222_273_peg_646]
   Rhea 15093, 15094; KEGG R00734; MetaNetX MNXR105000

19. Tyrosine transaminase  irreversible, EC 2.6.1.1, 2.6.1.5, 2.6.1.57, 2.6.1.9
   3-(4-Hydroxyphenyl)pyruvate + L-Glutamate -> 2-Oxoglutarate + L-Tyrosine  (cytosol)
   Genes: G_fig_222_273_peg_646 [fig_222_273_peg_646]
   Rhea 15093, 15094; KEGG R00734; MetaNetX MNXR105000

20. Chorismate mutase, EC 5.4.99.5
   Chorismate -> Prephenate  (cytosol)
   Genes: G_fig_222_273_peg_1559 [fig_222_273_peg_1559] or G_fig_222_273_peg_3924 [fig_222_273_peg_3924]
   Rhea 13897, 13898; KEGG R01715; MetaNetX MNXR96708

21. Prephenate dehydrogenase, EC 1.3.1.12
   NAD+ + Prephenate -> 3-(4-Hydroxyphenyl)pyruvate + CO2 + NADH  (cytosol)
   Genes: G_fig_222_273_peg_1561 [fig_222_273_peg_1561] or G_fig_222_273_peg_3924 [fig_222_273_peg_3924]
   Rhea 13869, 13870; KEGG R01728; MetaNetX MNXR103121

22. Prephenate dehydratase, EC 4.2.1.51, 4.2.1.91
   H+ + Prephenate -> CO2 + H2O + Phenylpyruvate  (cytosol)
   Genes: G_fig_222_273_peg_1559 [fig_222_273_peg_1559] or G_fig_222_273_peg_3713 [fig_222_273_peg_3713]
   Rhea 21648, 21649; KEGG R01373; MetaNetX MNXR126086

23. Phospho-L-tyrosine phosphatase (periplasmic)
   H2O + Phosphotyrosine -> Phosphate + L-Tyrosine  (periplasm)
   Rhea 30863, 30864; MetaNetX MNXR104998

Genes: G_fig_222_273_peg_394, G_fig_222_273_peg_5480, G_fig_222_273_peg_6043, G_fig_222_273_peg_5016, G_fig_222_273_peg_398, G_fig_222_273_peg_399, G_fig_222_273_peg_400, G_fig_222_273_peg_1559, G_fig_222_273_peg_3924, G_fig_222_273_peg_2143, G_fig_222_273_peg_1744, G_fig_222_273_peg_3109, G_fig_222_273_peg_4836, G_fig_222_273_peg_5966, G_fig_222_273_peg_4033, G_fig_222_273_peg_665, G_fig_222_273_peg_397, G_fig_222_273_peg_1364, G_fig_222_273_peg_1560, G_fig_222_273_peg_219, G_fig_222_273_peg_2765, G_fig_222_273_peg_2835, G_fig_222_273_peg_3871, G_fig_222_273_peg_4922, G_fig_222_273_peg_6063, G_fig_222_273_peg_646, G_fig_222_273_peg_1561, G_fig_222_273_peg_3713, G_fig_222_273_peg_2164, G_fig_222_273_peg_1562, G_fig_222_273_peg_4278, G_fig_222_273_peg_652, G_fig_222_273_peg_5967, G_fig_222_273_peg_1382, G_fig_222_273_peg_1383, G_fig_222_273_peg_3799, G_fig_222_273_peg_3798